Methane metabolism in Clostridiales bacterium UBA738
Subsystem of 1950931.0 (lanl/friendlyNets), a genome-scale metabolic model of Clostridiales bacterium UBA738. It holds 3 reactions and 6 genes.
The model file names no subsystems; reactions are grouped by the subsystem or pathway that their identifiers have in BiGG, VMH, KEGG or MetaCyc, so a group may be only a fragment of its pathway.

1. ATP:D-fructose-6-phosphate 1-phosphotransferase (rxn00545_c0), EC 2.7.1.11
   D-fructose-6-phosphate + ATP -> D-fructose-1,6-bisphosphate + ADP + H+  (cytosol)
   Genes: MCX7951972.1 or MCX7950939.1

2. D-Fructose-1,6-bisphosphate 1-phosphohydrolase (rxn00549_c0), EC 3.1.3.11
   H2O + D-fructose-1,6-bisphosphate -> Phosphate + D-fructose-6-phosphate  (cytosol)
   Genes: MCX7951191.1 or MCX7951591.1 or MCX7951590.1

3. D-fructose-1,6-bisphosphate D-glyceraldehyde-3-phosphate-lyase (glycerone-phosphate-forming) (rxn00786_c0), EC 4.1.2.13
   D-fructose-1,6-bisphosphate <-> Glycerone-phosphate + Glyceraldehyde3-phosphate  (cytosol)
   Genes: MCX7951471.1

Genes: MCX7951972.1, MCX7950939.1, MCX7951191.1, MCX7951591.1, MCX7951590.1, MCX7951471.1